Pseudomonas_E_sp__S8_bc07__testmultiplegenomes_RAST_fbamodel_SEED_model (TheMEMOLab/SalmonMicrobialGenomeAtlas_SMGA): Galactose metabolism
Organism: an organism or community that the file does not name
6 reactions and 16 genes.
The model file names no subsystems; reactions are grouped by the subsystem or pathway that their identifiers have in BiGG, VMH, KEGG or MetaCyc, so a group may be only a fragment of its pathway.

- D-Galactonate => H2O + 2-Dehydro-3-deoxy-D-galactonate in the cytosol_0. D-Galactonate hydro-lyase (EC 4.2.1.6), encoded by Pseudomonas_E_sp._S8_bc07__testmultiplegenomes.RAST.CDS.6504 or Pseudomonas_E_sp._S8_bc07__testmultiplegenomes.RAST.CDS.6505.
- ATP + 2-Dehydro-3-deoxy-D-galactonate => ADP + H+ + 2-Dehydro-3-deoxy-D-galactonate 6-phosphate in the cytosol_0. ATP:2-dehydro-3-deoxy-galactonokinase (EC 2.7.1.178, 2.7.1.58), encoded by Pseudomonas_E_sp._S8_bc07__testmultiplegenomes.RAST.CDS.6501.
- 2-Dehydro-3-deoxy-D-galactonate 6-phosphate <=> Pyruvate + Glyceraldehyde3-phosphate in the cytosol_0. 2 dehydro 3 deoxy D galactonate 6 phosphate D glyceraldehyde 3 phosphate lyase pyruvate forming (EC 4.1.2.21, 4.1.2.55), encoded by Pseudomonas_E_sp._S8_bc07__testmultiplegenomes.RAST.CDS.6502 or Pseudomonas_E_sp._S8_bc07__testmultiplegenomes.RAST.CDS.6503.
- UDP-glucose <=> UDP-galactose in the cytosol_0. UDPglucose 4-epimerase (EC 5.1.3.2), encoded by Pseudomonas_E_sp._S8_bc07__testmultiplegenomes.RAST.CDS.1093 or Pseudomonas_E_sp._S8_bc07__testmultiplegenomes.RAST.CDS.6870 or Pseudomonas_E_sp._S8_bc07__testmultiplegenomes.RAST.CDS.1040 or Pseudomonas_E_sp._S8_bc07__testmultiplegenomes.RAST.CDS.102 or Pseudomonas_E_sp._S8_bc07__testmultiplegenomes.RAST.CDS.1077 or Pseudomonas_E_sp._S8_bc07__testmultiplegenomes.RAST.CDS.5297 or Pseudomonas_E_sp._S8_bc07__testmultiplegenomes.RAST.CDS.1593 or Pseudomonas_E_sp._S8_bc07__testmultiplegenomes.RAST.CDS.6603.
- NAD + Galactose <=> NADH + H+ + D-Galactono-1,4-lactone in the cytosol_0. D-Galactose:NAD+ 1-oxidoreductase (EC 1.1.1.48), encoded by Pseudomonas_E_sp._S8_bc07__testmultiplegenomes.RAST.CDS.653 or Pseudomonas_E_sp._S8_bc07__testmultiplegenomes.RAST.CDS.654.
- H2O + N-Acetyl-D-galactosamine 6-phosphate <=> Acetate + D-Galactosamine 6-phosphate in the cytosol_0. N-Acetyl-D-galactosamine 6-phosphate amidohydrolase (EC 3.5.1.25), encoded by Pseudomonas_E_sp._S8_bc07__testmultiplegenomes.RAST.CDS.3324.

Genes: Pseudomonas_E_sp._S8_bc07__testmultiplegenomes.RAST.CDS.6504, Pseudomonas_E_sp._S8_bc07__testmultiplegenomes.RAST.CDS.6505, Pseudomonas_E_sp._S8_bc07__testmultiplegenomes.RAST.CDS.1093, Pseudomonas_E_sp._S8_bc07__testmultiplegenomes.RAST.CDS.6870, Pseudomonas_E_sp._S8_bc07__testmultiplegenomes.RAST.CDS.1040, Pseudomonas_E_sp._S8_bc07__testmultiplegenomes.RAST.CDS.102, Pseudomonas_E_sp._S8_bc07__testmultiplegenomes.RAST.CDS.1077, Pseudomonas_E_sp._S8_bc07__testmultiplegenomes.RAST.CDS.5297, Pseudomonas_E_sp._S8_bc07__testmultiplegenomes.RAST.CDS.1593, Pseudomonas_E_sp._S8_bc07__testmultiplegenomes.RAST.CDS.6603, Pseudomonas_E_sp._S8_bc07__testmultiplegenomes.RAST.CDS.6501, Pseudomonas_E_sp._S8_bc07__testmultiplegenomes.RAST.CDS.653, Pseudomonas_E_sp._S8_bc07__testmultiplegenomes.RAST.CDS.654, Pseudomonas_E_sp._S8_bc07__testmultiplegenomes.RAST.CDS.3324, Pseudomonas_E_sp._S8_bc07__testmultiplegenomes.RAST.CDS.6502, Pseudomonas_E_sp._S8_bc07__testmultiplegenomes.RAST.CDS.6503